L-lysine degradation X in an organism or community that the file does not name
Subsystem of R_gnavus (DriesClose/Validation-PaRMMoSaHN), a genome-scale metabolic model of an organism or community that the file does not name. It holds 6 reactions and 2 genes.

1. 3-aminopropanal:NAD+ oxidoreductase (rxn00653_c0), EC 1.2.1.3, 1.1.1.70
   2 H+ + NADH + beta-Alanine <-> H2O + NAD + 3-Aminopropanal  (cytosol)
   Genes: BPNJPA_14555

2. putrescine:2-oxoglutarate aminotransferase (rxn00856_c0), EC 2.6.1.82
   2-Oxoglutarate + Putrescine -> L-Glutamate + 4-Aminobutanal  (cytosol)
   Genes: BPNJPA_09905

3. 5-Aminopentanoate:2-oxoglutarate aminotransferase (rxn01631_c0), EC 2.6.1.48
   2-Oxoglutarate + 5-Aminopentanoate <-> L-Glutamate + 5-Oxopentanoate  (cytosol)
   Genes: BPNJPA_09905

4. glutarate-semialdehyde:NAD+ oxidoreductase (rxn01729_c0), EC 1.2.1.20
   H2O + NAD + 5-Oxopentanoate <-> 2 H+ + NADH + Glutarate  (cytosol)
   Genes: BPNJPA_14555

5. 4-aminobutanal:NAD+ 1-oxidoreductase (rxn01851_c0), EC 1.2.1.3, 1.1.1.70
   H2O + NAD + 4-Aminobutanal -> 2 H+ + NADH + GABA  (cytosol)
   Genes: BPNJPA_14555

6. rxn05118 (rxn05118_c0), EC 2.6.1.82
   4-Aminobutanal <-> H2O + 1-Pyrroline  (cytosol)
   Genes: BPNJPA_09905